# Butanoate metabolism - Amycolatopsis sp. DSM 110486
KEGG pathway amyd00650
Organism: Amycolatopsis sp. DSM 110486 (Prokaryotes > Bacteria > Actinomycetota > Amycolatopsis)
Projected from a reference pathway through KEGG orthologs, so not all of it need apply to this organism.
Only part of this genome's gene assignments is listed here.
Class: Metabolism > Carbohydrate metabolism

Reactions
* Acetyl-CoA <=> Acetoacetyl-CoA. 2 Acetyl-CoA <=> CoA + Acetoacetyl-CoA (R00238, EC 2.3.1.9). Catalysed by acetyl-CoA C-acetyltransferase: K1T34_10820, K1T34_37710.
* Acetoacetate => Acetone. Acetoacetate <=> Acetone + CO2 (R01366, EC 4.1.1.4). Catalysed by acetoacetate decarboxylase: K1T34_25590.
* 4-Aminobutanoate <=> Succinate semialdehyde. 4-Aminobutanoate + 2-Oxoglutarate <=> Succinate semialdehyde + L-Glutamate (R01648, EC 2.6.1.19). Catalysed by 4-aminobutyrate aminotransferase: K1T34_09690; 4-aminobutyrate aminotransferase / (S)-3-amino-2-methylpropionate transaminase / 5-aminovalerate transaminase: gabT (K1T34_24480).
* Propan-2-ol <=> Acetone. Propan-2-ol + NAD+ <=> Acetone + NADH + H+ (R10703, EC 1.1.1.-). Catalysed by NAD+-dependent secondary alcohol dehydrogenase Adh1: K1T34_43325.
* Succinate <=> Fumarate. Quinone + Succinate <=> Hydroquinone + Fumarate (R02164, EC 1.3.5.1). Catalysed by succinate dehydrogenase iron-sulfur subunit: K1T34_29845; succinate dehydrogenase cytochrome b subunit: sdhC (K1T34_22765).
* (R)-Malate <=> Pyruvate. (R)-Malate + NAD+ <=> Pyruvate + CO2 + NADH + H+ (R00215, EC 1.1.1.83). Catalysed by tartrate dehydrogenase/decarboxylase / D-malate dehydrogenase: K1T34_35890.
* Pyruvate => (S)-2-Acetolactate. (S)-2-Acetolactate + CO2 <=> 2 Pyruvate (R00226, EC 2.2.1.6). Catalysed by acetolactate synthase I/II/III large subunit: K1T34_31305; acetolactate synthase I/III small subunit: ilvN (K1T34_27105).
* Butanal => Butanoyl-CoA. Butanal + CoA + NAD+ <=> Butanoyl-CoA + NADH + H+ (R01172, EC 1.2.1.10). Catalysed by acetaldehyde dehydrogenase: K1T34_45820.
* Crotonoyl-CoA <=> (S)-3-Hydroxybutanoyl-CoA. (S)-3-Hydroxybutanoyl-CoA <=> Crotonoyl-CoA + H2O (R03026, EC 4.2.1.17). Catalysed by enoyl-CoA hydratase: K1T34_26735, K1T34_36745.
* Crotonoyl-CoA => Butanoyl-CoA. Butanoyl-CoA + NADP+ <=> Crotonoyl-CoA + NADPH + H+ (R09738, EC 1.3.1.86). Catalysed by crotonyl-CoA reductase: ccrA (K1T34_33875).
* (R)-3-Hydroxybutanoyl-CoA <=> Poly-beta-hydroxybutyrate. n (R)-3-Hydroxybutanoyl-CoA <=> Poly-beta-hydroxybutyrate + n CoA (R04254, EC 2.3.1.304). Catalysed by poly[(R)-3-hydroxyalkanoate] polymerase subunit PhaC: K1T34_09805.
* Maleic acid <=> Fumarate (R01087, EC 5.2.1.1). Catalysed by maleate isomerase: K1T34_01595.
* Propane => Propan-2-ol. Propane + NADH + H+ + Oxygen <=> Propan-2-ol + NAD+ + H2O (R10702, EC 1.14.13.227). Catalysed by propane monooxygenase coupling protein: K1T34_46845.
